Fructose and mannose metabolism in Homo sapiens
Subsystem of blankName (QuantitativeBiology/ai-hackathon-humangem), a genome-scale metabolic model of Homo sapiens. It holds 23 reactions and 32 genes.

1. ATP:D-glyceraldehyde 3-phosphotransferase (MAR00454), EC 2.7.1.28
   ATP + glyceraldehyde → ADP + D-glyceraldehyde 3-phosphate + H+  (cytosol)
   Evidence: PMID 12125098

2. D-Glucitol:NAD+ 2-oxidoreductase (MAR04315), EC 1.1.1.14
   D-glucitol + NAD+ ⇌ fructose + H+ + NADH  (cytosol)
   Genes: SORD

3. ATP:D-fructose 1-phosphotransferase (MAR04310), EC 2.7.1.3
   ATP + fructose → ADP + fructose-1-phosphate + H+  (cytosol)
   Genes: KHK
   Evidence: PMID 2996495, 7833921

4. MAR04318, EC 2.7.1.-
   ATP + fructose → ADP + fructose-3-phosphate + H+  (cytosol)
   Genes: FAM20B or FN3KRP or NOL9 or FN3K or FGGY

5. ATP:D-fructose 6-phosphotransferase (MAR04319), EC 2.7.1.1
   ATP + fructose → ADP + fructose-6-phosphate + H+  (cytosol)
   Genes: HKDC1 or HK1 or HK2 or HK3
   Evidence: PMID 16906315, 7061426, 7150652, 8717435

6. MAR04297, EC 2.7.1.105
   ATP + fructose-6-phosphate → ADP + fructose-2,6-bisphosphate + H+  (cytosol)
   Genes: PFKFB4 or PFKFB2 or PFKFB1 or PFKFB3
   Evidence: PMID 7506254, 7688733

7. beta-D-fructose-2,6-bisphosphate 2-phosphohydrolase (MAR04706), EC 3.1.3.46, 3.1.3.11
   fructose-2,6-bisphosphate + H2O → fructose-6-phosphate + Pi  (cytosol)
   Genes: TIGAR or PFKFB4 or PFKFB2 or PFKFB1 or PFKFB3
   Evidence: PMID 11245921, 12379646, 15170386, 15581487, 16316985, 2837207

8. D-mannose-6-phosphate aldose-ketose-isomerase (MAR04383), EC 5.3.1.8
   fructose-6-phosphate ⇌ mannose-6-phosphate  (cytosol)
   Genes: MPI
   Evidence: PMID 10571009, 12231825, 15033941, 2085314, 7702210, 8381960

9. D-mannose 6-phosphate 1,6-phosphomutase (MAR04385), EC 5.4.2.8
   mannose-6-phosphate → mannose-1-phosphate  (cytosol)
   Genes: POLR3H or PMM1 or PMM2
   Evidence: PMID 10593562, 12889654, 15361947

10. MAR04320, EC 2.7.1.-
   ATP + mannose-1-phosphate → ADP + D-mannose-1,6-bisphosphate + H+  (cytosol)
   Genes: FAM20B or FN3KRP or NOL9 or FN3K or FGGY
   Evidence: PMID 10085245

11. GDP:D-mannose-1-phosphate guanylyltransferase (MAR04386), EC 2.7.7.22, 2.7.7.13
   GDP + H+ + mannose-1-phosphate → GDP-mannose + Pi  (cytosol)
   Genes: RNF123 or GMPPB
   Evidence: PMID 13876695

12. GDP-alpha-D-mannose 4,6-hydro-lyase (GDP-4-dehydro-alpha-D-rhamnose-forming) (MAR04399), EC 4.2.1.47
   GDP-mannose → GDP-4-dehydro-6-deoxy-D-mannose + H2O  (cytosol)
   Genes: GMDS
   Evidence: PMID 9893952

13. GDP-L-fucose:NADP+ 4-oxidoreductase (3,5-epimerizing) (MAR04400), EC 1.1.1.271
   GDP-4-dehydro-6-deoxy-D-mannose + H+ + NADH → GDP-L-fucose + NAD+  (cytosol)
   Genes: GFUS
   Evidence: PMID 10410995, 2428310, 9603974

14. GDP-L-fucose:NADP+ 4-oxidoreductase (3,5-epimerizing) (MAR08768), EC 1.1.1.271
   GDP-4-dehydro-6-deoxy-D-mannose + H+ + NADPH → GDP-L-fucose + NADP+  (cytosol)
   Genes: GFUS

15. GTP:alpha-D-mannose-1-phosphate guanylyltransferase (MAR04387), EC 2.7.7.13
   GTP + H+ + mannose-1-phosphate → GDP-mannose + PPi  (cytosol)
   Genes: GMPPB
   Evidence: PMID 10025667, 8549746, 9451026

16. D-Glucitol:NADP+ 1-oxidoreductase (MAR04316), EC 1.1.1.21
   D-glucitol + NADP+ ⇌ glucose + H+ + NADPH  (cytosol)
   Genes: AKR1B1 or AKR1B10

17. Aldehyde Reductase (MAR02779), EC 1.1.1.21
   D-glucitol + NAD+ ⇌ glucose + H+ + NADH  (cytosol)
   Evidence: PMID 9537432

18. MAR04317, EC 2.7.1.-
   ATP + D-glucitol → ADP + H+ + sorbitol-3-phosphate  (cytosol)
   Genes: FAM20B or FN3KRP or NOL9 or FN3K or FGGY
   Evidence: PMID 2211634

19. D-fructose 1-phosphate D-glyceraldehyde-3-phosphate-lyase (MAR04356), EC 4.1.2.13
   DHAP + glyceraldehyde → fructose-1-phosphate  (cytosol)
   Genes: ALDOC or ALDOB or ALDOA
   Evidence: PMID 5114731, 5655259, 6054986

20. ATP:6-deoxy-L-galactose 1-phosphotransferase (MAR04402), EC 2.7.1.52
   6-deoxy-L-galactose + ATP ⇌ ADP + H+ + L-fucose-1-phosphate  (cytosol)
   Genes: FCSK
   Evidence: PMID 12056818, 12413479

21. GTP:beta-L-fucose-1-phosphate guanylyltransferase (MAR04401), EC 2.7.7.30
   GTP + H+ + L-fucose-1-phosphate → GDP-L-fucose + PPi  (cytosol)
   Genes: TNNI3K or FPGT
   Evidence: PMID 5646162, 6251080

22. L-fucose aldose-ketose-isomerase (MAR04403), EC 5.3.1.25
   6-deoxy-L-galactose → L-fuculose  (cytosol)
   Evidence: PMID 457669, 5050937

23. ATP:D-mannose 6-phosphotransferase (MAR04490), EC 2.7.1.1
   ATP + mannose → ADP + H+ + mannose-6-phosphate  (cytosol)
   Genes: HKDC1 or HK1 or HK2 or HK3
   Evidence: PMID 16906315, 7061426, 7150652, 8717435

Genes: PFKFB4, PFKFB2, PFKFB1, PFKFB3, KHK, SORD, AKR1B1, AKR1B10, FAM20B, FN3KRP, NOL9, FN3K, FGGY, HKDC1, HK1, HK2, HK3, ALDOC, ALDOB, ALDOA, MPI, POLR3H, PMM1, PMM2, RNF123, GMPPB, GMDS, GFUS, TNNI3K, FPGT, FCSK, TIGAR